Cardiolipin Biosynthesis CL(a-13:0/a-15:0/i-22:0/i-24:0)[rac] (SMP0413205)

Organism: Mus musculus
Category: Metabolite Pathway / Metabolic

Reactions among these elements
1. Dihydroxyacetone phosphate + NADH => Glycerol 3-phosphate + NAD; catalysed by Glycerol-3-phosphate dehydrogenase [NAD(+)], cytoplasmic (Gpd1)
2. Anteisotridecanoyl-CoA + Glycerol 3-phosphate => Coenzyme A + LysoPA(a-13:0/0:0); catalysed by Glycerol-3-phosphate acyltransferase
3. LysoPA(a-13:0/0:0) + Anteisopentadecanoyl-CoA => PA(a-13:0/a-15:0) + Coenzyme A; catalysed by 1-Acyl-sn-glycerol-3-phosphate acyltransferase epsilon
4. Cytidine triphosphate + PA(a-13:0/a-15:0) => Pyrophosphate + CDP-DG(a-13:0/a-15:0); catalysed by Phosphatidate cytidylyltransferase 2
5. CDP-DG(a-13:0/a-15:0) + Glycerol 3-phosphate => PGP(a-13:0/a-15:0) + Cytidine monophosphate; catalysed by CDP-diacylglycerol--glycerol-3-phosphate 3-phosphatidyltransferase, mitochondrial

Proteins
Glycerol-3-phosphate dehydrogenase [NAD(+)], cytoplasmic (Gpd1, P13707); Glycerol-3-phosphate dehydrogenase [NAD(+)], cytoplasmic (Gpd1, Q5DTS5); 1-Acyl-sn-glycerol-3-phosphate acyltransferase epsilon (Agpat5, Q9D1E8); 1-acyl-sn-glycerol-3-phosphate acyltransferase epsilon (Agpat5, Q8CGN6); Phosphatidate cytidylyltransferase 2 (Cds2, Q99L43); Phosphatidate cytidylyltransferase 2 (Cds2, Q6NSU1); CDP-diacylglycerol--glycerol-3-phosphate 3-phosphatidyltransferase, mitochondrial (Pgs1, Q8BHF7); CDP-diacylglycerol--glycerol-3-phosphate 3-phosphatidyltransferase, mitochondrial (Pgs1, Q8R4R7); Phosphatidylglycerophosphatase and protein-tyrosine phosphatase 1 (Ptpmt1, Q66GT5); Phosphatidylglycerophosphatase and protein-tyrosine phosphatase 1 (Ptpmt1, Q9D622); Glycerol-3-phosphate acyltransferase; Cardiolipin synthase

Genes in the diagram
Gpam, Crls1

Metabolites
Anteisopentadecanoyl-CoA; Anteisotridecanoyl-CoA; CDP-DG(a-13:0/a-15:0); CDP-DG(i-22:0/i-24:0); Coenzyme A; Cytidine monophosphate; Cytidine triphosphate; Dihydroxyacetone phosphate; Glycerol 3-phosphate; Hydrogen Ion; LysoPA(a-13:0/0:0); NAD; NADH; PA(a-13:0/a-15:0); PG(16:0/16:0); PGP(a-13:0/a-15:0); Phosphate; Pyrophosphate; Water

Description
Cardiolipin (CL) is an important component of the inner mitochondrial membrane where it constitutes about 20% of the total lipid composition. It is essential for the optimal function of numerous enzymes that are involved in mitochondrial energy metabolism (Wikipedia). Cardiolipin biosynthesis occurs mainly in the mitochondria, but there also exists an alternative synthesis route for CDP-diacylglycerol that takes place in the endoplasmic reticulum. This second route may supplement this pathway. All membrane-localized enzymes are coloured dark green in the image. First, dihydroxyacetone phosphate (or glycerone phosphate) from glycolysis is used by the cytosolic enzyme glycerol-3-phosphate dehydrogenase [NAD(+)] to synthesize sn-glycerol 3-phosphate. Second, the mitochondrial outer membrane enzyme glycerol-3-phosphate acyltransferase esterifies an acyl-group to the sn-1 position of sn-glycerol 3-phosphate to form 1-acyl-sn-glycerol 3-phosphate (lysophosphatidic acid or LPA). Third, the enzyme 1-acyl-sn-glycerol-3-phosphate acyltransferase converts LPA into phosphatidic acid (PA or 1,2-diacyl-sn-glycerol 3-phosphate) by esterifying an acyl-group to the sn-2 position of the glycerol backbone. PA is then transferred to the inner mitochondrial membrane to continue cardiolipin synthesis. Fourth, magnesium-dependent phosphatidate cytidylyltransferase catalyzes the conversion of PA into CDP-diacylglycerol. Fifth, CDP-diacylglycerol--glycerol-3-phosphate 3-phosphatidyltransferase synthesizes phosphatidylglycerophosphate (PGP). Sixth, phosphatidylglycerophosphatase and protein-tyrosine phosphatase dephosphorylates PGP to form phosphatidylglycerol (PG). Last, cardiolipin synthase catalyzes the synthesis of cardiolipin by transferring a phosphatidyl group from a second CDP-diacylglycerol to PG. It requires a divalent metal cation cofactor.

References
PMID 3027100, PMID 3755721, PMID 3015943, PMID 1721057, PMID 16682971, PMID 16141072